One subsystem of AGORA2 Escherichia coli KTE15, a genome-scale metabolic model of Escherichia coli KTE15, version 2.01: 16 reactions and 18 genes.

- ATP + 5-Phospho-alpha-D-ribose 1-diphosphate → Diphosphate + 1-(5-Phosphoribosyl)-ATP in the cytosol. ATP phosphoribosyltransferase (EC 2.4.2.17), encoded by 1169334.3.1981_1.peg.
- H2O + 1-(5-Phosphoribosyl)-ATP → H+ + Diphosphate + 1-(5-Phosphoribosyl)-AMP in the cytosol. phosphoribosyl-ATP pyrophosphatase (EC 3.6.1.31), encoded by 1169334.3.1988_5_4.peg.
- H2O + 1-(5-Phosphoribosyl)-AMP → 1-(5-Phosphoribosyl)-5-[(5-phosphoribosylamino)methylideneamino]imidazole-4-carboxamide in the cytosol. phosphoribosyl-AMP cyclohydrolase (EC 3.5.4.19), encoded by 1169334.3.1988_5_4.peg.
- 1-(5-Phosphoribosyl)-5-[(5-phosphoribosylamino)methylideneamino]imidazole-4-carboxamide ⇌ 5-[(5-phospho-1-deoxyribulos-1-ylamino)methylideneamino]-1-(5-phosphoribosyl)imidazole-4-carboxamide in the cytosol. 1-(5-phosphoribosyl)-5-[(5-phosphoribosylamino)methylideneamino)imidazole-4-carboxamide isomerase (EC 5.3.1.16), encoded by 1169334.3.1986_6.peg.
- L-glutamine + 5-[(5-phospho-1-deoxyribulos-1-ylamino)methylideneamino]-1-(5-phosphoribosyl)imidazole-4-carboxamide → 5-Amino-1-(5-Phospho-D-ribosyl)imidazole-4-carboxamide + D-erythro-1-(Imidazol-4-yl)glycerol 3-phosphate + L-glutamate + H+ in the cytosol. Imidazole-glycerol-3-phosphate synthase (EC 2.4.2.-), encoded by 1169334.3.1985_7.peg.
- D-erythro-1-(Imidazol-4-yl)glycerol 3-phosphate → H2O + 3-(Imidazol-4-yl)-2-oxopropyl phosphate in the cytosol. imidazoleglycerol-phosphate dehydratase (EC 4.2.1.19), encoded by 1169334.3.1984_11_8.peg.
- 2-Oxoglutarate + L-Histidinol phosphate ⇌ L-glutamate + 3-(Imidazol-4-yl)-2-oxopropyl phosphate in the cytosol. Histidinol-phosphate aminotransferase (EC 2.6.1.9), encoded by 1169334.3.1983_9.peg.
- N-Formimidoyl-L-glutamate + H2O + H+ → Formamide + L-glutamate in the cytosol. formimidoylglutamase (EC 3.5.3.8), encoded by WCU_RS04075.
- H2O + L-Histidinol phosphate → L-Histidinol + phosphate in the cytosol. histidinol-phosphatase (EC 3.1.3.15), encoded by 1169334.3.1984_11_8.peg.
- H2O + L-Histidinol + 2 NAD+ → 3 H+ + L-histidine + 2 NADH in the cytosol. histidinol dehydrogenase (EC 1.1.1.23), encoded by 1169334.3.1982_15.peg.
- H+ + L-histidine → CO2 + Histamine in the cytosol. Histidine Decarboxylase (EC 4.1.1.22, 4.1.1.28), encoded by WP_001005579.1 or WCU_RS04325.
- L-Histidinol + NAD+ ⇌ H+ + L-Histidinal + NADH in the cytosol. L-histidinol:NAD+ oxidoreductase, encoded by (WCU_RS14785 or WP_001350335.1) or (WCU_RS14785 or WP_001350335.1).
- H2O + L-Histidinal + NAD+ → 2 H+ + L-histidine + NADH in the cytosol. L-histidinal:NAD+ oxidoreductase, encoded by (WCU_RS14785 or WP_001350335.1) or (WCU_RS14785 or WP_001350335.1).
- H2O + imidazole-4-acetaldehyde + NAD+ → 2 H+ + imidazol-4-ylacetate + NADH in the cytosol. Imidazole Acetaldeyde Dehydrogenase (EC 1.2.1.3), encoded by WP_001075697.1 or WP_000115980.1 or WP_000153502.1 or WP_000183974.1.
- H2O + Indole-3-acetamide → indole-3-acetate + Ammonium in the cytosol. iad[c] amidohydrolase (EC 3.5.1.4), encoded by WCU_RS23950.
- H2O + N-Formyl-L-aspartate ⇌ L-aspartate + Formate in the cytosol. N-Formyl-L-aspartate amidohydrolase, encoded by WCU_RS16405.

Subsystem: Histidine metabolism